Cholesterol metabolism in Streptococcus criceti
Subsystem of Streptococcus_criceti_MAG_02_testmultiplegenomes (TheMEMOLab/SalmonMicrobialGenomeAtlas_SMGA), a genome-scale metabolic model of Streptococcus criceti. It holds 3 reactions and 2 genes.

- Dimethylallyl diphosphate + Isopentenyl diphosphate → Geranyl diphosphate + Diphosphate in the cytosol. Dimethylallyltranstransferase (EC 2.5.1.1), no gene assigned.
- Geranyl diphosphate + Isopentenyl diphosphate → Farnesyl diphosphate + Diphosphate in the cytosol. Geranyltranstransferase (EC 2.5.1.10), encoded by Streptococcus_criceti_MAG_02__testmultiplegenomes.RAST.CDS.438.
- Farnesyl diphosphate + Isopentenyl diphosphate → Diphosphate + trans,trans,cis-Geranylgeranyl diphosphate in the cytosol. Farnesyltranstransferase (Trans, Trans, Cis-Geranylgeranyl Diphosphate-Generating) (EC 2.5.1.-), encoded by Streptococcus_criceti_MAG_02__testmultiplegenomes.RAST.CDS.3124.

Genes: Streptococcus_criceti_MAG_02__testmultiplegenomes.RAST.CDS.3124, Streptococcus_criceti_MAG_02__testmultiplegenomes.RAST.CDS.438